KBase model GCF_000590925.1: Glyoxylate and dicarboxylate metabolism
Organism: Roseicyclus elongatus DSM 19469
16 reactions and 15 genes.
The model file names no subsystems; reactions are grouped by the subsystem or pathway that their identifiers have in BiGG, VMH, KEGG or MetaCyc, so a group may be only a fragment of its pathway.

1. (R)-Glycerate:NAD+ oxidoreductase, EC 1.1.1.60
   NAD + Glycerate ⇌ NADH + H+ + Tartronate semialdehyde  (cytosol)
   Genes: ROSELON_RS08225 and ROSELON_RS09245

2. hydroxypyruvate aldose-ketose-isomerase, EC 5.3.1.22
   Hydroxypyruvate ⇌ Tartronate semialdehyde  (cytosol)
   Genes: ROSELON_RS05955

3. (R)-Glycerate:NADP+ oxidoreductase, EC 1.1.1.60
   NADP + Glycerate ⇌ NADPH + H+ + Tartronate semialdehyde  (cytosol)
   Genes: ROSELON_RS08225 and ROSELON_RS09245

4. hydrogen-peroxide:hydrogen-peroxide oxidoreductase, EC 1.11.1.21, 1.11.1.6
   2 H2O2 → 2 H2O + O2  (cytosol)
   Genes: ROSELON_RS15045

5. tartrate dehydrogenase, EC 1.1.1.93
   NAD + Tartrate ⇌ NADH + H+ + Oxaloglycolate  (cytosol)
   Genes: ROSELON_RS12210

6. meso-Tartaric acid:NAD+ oxidoreductase, EC 1.1.1.93
   NAD + meso-Tartrate ⇌ NADH + H+ + Oxaloglycolate  (cytosol)
   Genes: ROSELON_RS12210

7. 4-hydroxy-2-oxoglutarate glyoxylate-lyase (pyruvate-forming), EC 4.1.3.16, 4.1.3.42
   4-Hydroxy-2-oxoglutarate ⇌ Pyruvate + Glyoxalate  (cytosol)
   Genes: ROSELON_RS14295

8. Glycolate:NADP+ oxidoreductase, EC 1.1.1.26, 1.1.1.79
   NADP + Glycolate ⇌ NADPH + Glyoxalate + H+  (cytosol)
   Genes: ROSELON_RS01785

9. Glycolate:NAD+ oxidoreductase, EC 1.1.1.26, 1.1.1.29, 1.1.99.14
   NAD + Glycolate ⇌ NADH + Glyoxalate + H+  (cytosol)
   Genes: ROSELON_RS01785

10. aldehyde dehydrogenase (glyoxylate, NAD)
   H2O + NAD + Glyoxalate ⇌ NADH + 2 H+ + Oxalate  (cytosol)
   Genes: ROSELON_RS03735

11. (3S)-3-carboxy-3-hydroxypropanoyl-CoA glyoxylate-lyase (acetyl-CoA-forming), EC 4.1.3.24
   Malyl-CoA ⇌ Acetyl-CoA + Glyoxalate  (cytosol)
   Genes: ROSELON_RS10595

12. 10-Formyltetrahydrofolate amidohydrolase, EC 3.5.1.10
   H2O + 10-Formyltetrahydrofolate → Formate + H+ + Tetrahydrofolate  (cytosol)
   Genes: ROSELON_RS16620

13. Formate:NAD+ oxidoreductase, EC 1.17.1.9, 1.2.1.2
   NAD + Formate → NADH + CO2  (cytosol)
   Genes: ROSELON_RS15015

14. L-Glutamate:ferredoxin oxidoreductase (transaminating), EC 1.4.7.1
   2 L-Glutamate + 2 Oxidizedferredoxin ⇌ 2-Oxoglutarate + L-Glutamine + 2 H+ + 2 Reducedferredoxin  (cytosol)
   Genes: ROSELON_RS03495

15. 2-Phosphoglycolate phosphohydrolase, EC 3.1.3.18
   H2O + 2-Phosphoglycolate → Phosphate + Glycolate  (cytosol)
   Genes: ROSELON_RS00450 and ROSELON_RS02015

16. Glycolate:oxygen 2-oxidoreductase, EC 1.1.3.15
   O2 + Glycolate → H2O2 + Glyoxalate  (cytosol)
   Genes: ROSELON_RS07640